AGORA2 Escherichia coli KTE157: Urea cycle
Organism: Escherichia coli KTE157
8 reactions and 18 genes.

- Acetyl-CoA + L-glutamate => N-acetyl-L-glutamate(2-) + CoA + H+ in the cytosol. N-acetylglutamate synthase (EC 2.3.1.1), encoded by 1169394.3.2881_1.peg.
- N(2)-acetyl-L-ornithine + H2O <=> Acetate + Ornithine in the cytosol. Acetylornithine deacetylase, reversible (EC 3.5.1.14, 3.5.1.16), encoded by 1169394.3.1749_10.peg or 1169394.3.2683_14.peg or 1169394.3.3496.peg.
- L-arginine + Glycine <=> guanidinoacetic acid + Ornithine in the cytosol. Glycine Amidinotransferase, Cytosolic (EC 2.1.4.1), encoded by WKC_RS19915 or WP_001540649.1 or WKC_RS11980 or WKC_RS04050 or WKC_RS01455.
- Carbamoyl phosphate + Ornithine <=> L-citrulline + H+ + phosphate in the cytosol. ornithine carbamoyltransferase (EC 2.1.3.3), encoded by 1169394.3.4523_21.peg.
- H+ + Ornithine => CO2 + Putrescine in the cytosol. Ornithine Decarboxylase (EC 4.1.1.17), encoded by (WKC_RS20500 or WP_001362902.1 or WKC_RS09625 or WP_001305317.1) or (WKC_RS10160 or WP_001120720.1).
- S-Adenosylmethioninamine + Putrescine => 5-Methylthioadenosine + H+ + Spermidine in the cytosol. Spermidine Synthase (EC 2.5.1.16), encoded by WKC_RS23680.
- 2-acetamido-5-oxopentanoate + NADP+ + phosphate <=> N-acetyl-L-gamma-glutamyl phosphate(3-) + H+ + NADPH in the cytosol. N-acetyl-g-glutamyl-phosphate reductase (EC 1.2.1.38), encoded by 1169394.3.4191_5.peg.
- L-Glutamate 5-semialdehyde => 1-Pyrroline-5-carboxylate + H2O + H+ in the cytosol. L-Glutamate 5-Semialdehyde Dehydratase (Spontaneous), no gene assigned.